Geraniol degradation in Limosilactobacillus mucosae DSM 13345
Subsystem of Lactobacillus mucosae DSM 13345 (Tjmoutinho/Lactobacillus), a genome-scale metabolic model of Limosilactobacillus mucosae DSM 13345. It holds 4 reactions and 2 genes.
The model file names no subsystems; reactions are grouped by the subsystem or pathway that their identifiers have in BiGG, VMH, KEGG or MetaCyc, so a group may be only a fragment of its pathway.

1. rxn07875, EC 1.2.1.-, 1.2.1.86
   H2O + NAD + Geranial <=> NADH + 2 H+ + Geranic acid  (cytosol)
   Genes: 1423771_._3_._peg_._1321

2. rxn07876, EC 1.2.1.-
   H2O + NAD + (R)-(+)-Citronellal <=> NADH + 2 H+ + Citronellate  (cytosol)
   Genes: 1423771_._3_._peg_._1321

3. rxn07885, EC 1.2.1.-
   H2O + NAD + (S)-(-)-Citronellal <=> NADH + 2 H+ + Citronellate  (cytosol)
   Genes: 1423771_._3_._peg_._1321

4. 3-hydroxy-5-methylhex-4-enoyl-CoA:NAD+ oxidoreductase, EC 1.1.1.35
   NAD + 3-Hydroxy-5-methylhex-4-enoyl-CoA <=> NADH + H+ + 5-Methyl-3-oxo-4-hexenoyl-CoA  (cytosol)
   Genes: 1423771_._3_._peg_._734